Glyoxylate and dicarboxylate metabolism in Parabacteroides distasonis (metagenomic species pangenome msp_0012)
Subsystem of Gut microbiome atlas model msp_0012, a genome-scale metabolic model of Parabacteroides distasonis (metagenomic species pangenome msp_0012). It holds 12 reactions.
The model file names no subsystems; reactions are grouped by the subsystem or pathway that their identifiers have in BiGG, VMH, KEGG or MetaCyc, so a group may be only a fragment of its pathway.

1. hydrogen-peroxide:hydrogen-peroxide oxidoreductase (rxn00006), EC 1.11.1.6
   2 H2O2 → 2 H2O + O2  (cytosol)

2. 4-Hydroxy-2-oxoglutarate glyoxylate-lyase (rxn00328), EC 4.1.3.16, 4.1.1.3, 4.1.2.14
   4-Hydroxy-2-oxoglutarate → Pyruvate + Glyoxalate  (cytosol)

3. Glycolate:NAD+ oxidoreductase (rxn00512), EC 1.1.1.26, 1.1.1.29
   NADH + Glyoxalate + H+ → NAD + Glycolate  (cytosol)

4. (S)-2-Hydroxy-acid:oxygen 2-oxidoreductase (rxn00333), EC 1.1.3.15
   O2 + Glycolate → H2O2 + Glyoxalate  (cytosol)

5. 10-Formyltetrahydrofolate amidohydrolase (rxn00691), EC 3.5.1.10
   H2O + 10-Formyltetrahydrofolate → Formate + H+ + Tetrahydrofolate  (cytosol)

6. Formate:NAD+ oxidoreductase (rxn00371), EC 1.2.1.2
   NAD + Formate → NADH + CO2  (cytosol)

7. glycine synthase (rxn00908), EC 2.1.2.10
   NAD + Glycine + Tetrahydrofolate ⇌ NADH + CO2 + NH3 + 5-10-Methylenetetrahydrofolate  (cytosol)

8. glycolaldehyde:NAD+ oxidoreductase (rxn00979), EC 1.2.1.21
   H2O + NAD + Glycolaldehyde → NADH + 2 H+ + Glycolate  (cytosol)

9. 2-Phosphoglycolate phosphohydrolase (rxn00980), EC 3.1.3.18
   H2O + 2-Phosphoglycolate → Phosphate + H+ + Glycolate  (cytosol)

10. Hydroxypyruvate ketol-isomerase (rxn01015), EC 5.3.1.22
   Hydroxypyruvate ⇌ Tartronate semialdehyde  (cytosol)

11. (3R)-3-Hydroxybutanoyl-CoA hydro-lyase (rxn02168), EC 4.2.1.55
   (R)-3-Hydroxybutanoyl-CoA ⇌ H2O + Crotonyl-CoA  (cytosol)

12. L-Glutamate:ferredoxin oxidoreductase (transaminating) (rxn12822), EC 1.4.7.1
   2-Oxoglutarate + L-Glutamine + 2 H+ + 2 Reducedferredoxin → 2 L-Glutamate + 2 Oxidizedferredoxin  (cytosol)